One subsystem of ecModel (SysBioChalmers/EnzymeConstrained_humanModels), a genome-scale metabolic model of Homo sapiens: 38 reactions and 5 genes.

- H+ + myristoyl-CoA + NADPH + O2 → pmet_HMR_2281 in the cytosol. (arm), encoded by SCD or SCD5.
- pmet_HMR_2281 [cytosol] + 0.00079365 prot_O00767 [extracellular] → (9E)-tetradecenoyl-CoA [cytosol] + 2 H2O [cytosol] + NADP+ [cytosol]. (No1), encoded by SCD.
- pmet_HMR_2281 [cytosol] + 0.00079365 prot_Q86SK9 [extracellular] → (9E)-tetradecenoyl-CoA [cytosol] + 2 H2O [cytosol] + NADP+ [cytosol]. (No2), encoded by SCD5.
- H+ + myristoyl-CoA + NADPH + O2 → pmet_HMR_2282 in the cytosol. (arm), encoded by SCD or SCD5.
- 0.00079365 prot_O00767 [extracellular] + pmet_HMR_2282 [cytosol] → (7Z)-tetradecenoyl-CoA [cytosol] + 2 H2O [cytosol] + NADP+ [cytosol]. (No1), encoded by SCD.
- 0.00079365 prot_Q86SK9 [extracellular] + pmet_HMR_2282 [cytosol] → (7Z)-tetradecenoyl-CoA [cytosol] + 2 H2O [cytosol] + NADP+ [cytosol]. (No2), encoded by SCD5.
- H+ + myristoyl-CoA + NADPH + O2 → pmet_HMR_2284 in the cytosol. (arm), encoded by SCD or SCD5.
- 0.00079365 prot_O00767 [extracellular] + pmet_HMR_2284 [cytosol] → 5-tetradecenoyl-CoA [cytosol] + 2 H2O [cytosol] + NADP+ [cytosol]. (No1), encoded by SCD.
- 0.00079365 prot_Q86SK9 [extracellular] + pmet_HMR_2284 [cytosol] → 5-tetradecenoyl-CoA [cytosol] + 2 H2O [cytosol] + NADP+ [cytosol]. (No2), encoded by SCD5.
- H+ + NADPH + O2 + palmitoyl-CoA → pmet_HMR_2286 in the cytosol. (arm), encoded by SCD or SCD5.
- 0.00079365 prot_O00767 [extracellular] + pmet_HMR_2286 [cytosol] → 2 H2O [cytosol] + NADP+ [cytosol] + palmitoleoyl-CoA [cytosol]. (No1), encoded by SCD.
- 0.00079365 prot_Q86SK9 [extracellular] + pmet_HMR_2286 [cytosol] → 2 H2O [cytosol] + NADP+ [cytosol] + palmitoleoyl-CoA [cytosol]. (No2), encoded by SCD5.
- H+ + NADPH + O2 + palmitoyl-CoA → pmet_HMR_2287 in the cytosol. (arm), encoded by SCD or SCD5.
- 0.00079365 prot_O00767 [extracellular] + pmet_HMR_2287 [cytosol] → 7-hexadecenoyl-CoA [cytosol] + 2 H2O [cytosol] + NADP+ [cytosol]. (No1), encoded by SCD.
- 0.00079365 prot_Q86SK9 [extracellular] + pmet_HMR_2287 [cytosol] → 7-hexadecenoyl-CoA [cytosol] + 2 H2O [cytosol] + NADP+ [cytosol]. (No2), encoded by SCD5.
- H+ + NADPH + O2 + stearoyl-CoA → pmet_HMR_2292 in the cytosol. (arm), encoded by SCD or SCD5.
- 0.00079365 prot_O00767 [extracellular] + pmet_HMR_2292 [cytosol] → (13Z)-octadecenoyl-CoA [cytosol] + 2 H2O [cytosol] + NADP+ [cytosol]. (No1), encoded by SCD.
- 0.00079365 prot_Q86SK9 [extracellular] + pmet_HMR_2292 [cytosol] → (13Z)-octadecenoyl-CoA [cytosol] + 2 H2O [cytosol] + NADP+ [cytosol]. (No2), encoded by SCD5.
- H+ + NADPH + O2 + stearoyl-CoA → pmet_HMR_2293 in the cytosol. (arm), encoded by SCD or SCD5.
- 0.00079365 prot_O00767 [extracellular] + pmet_HMR_2293 [cytosol] → cis-vaccenoyl-CoA [cytosol] + 2 H2O [cytosol] + NADP+ [cytosol]. (No1), encoded by SCD.
- 0.00079365 prot_Q86SK9 [extracellular] + pmet_HMR_2293 [cytosol] → cis-vaccenoyl-CoA [cytosol] + 2 H2O [cytosol] + NADP+ [cytosol]. (No2), encoded by SCD5.
- H+ + NADPH + O2 + stearoyl-CoA → pmet_HMR_2294 in the cytosol. (arm), encoded by SCD or SCD5.
- 0.00079365 prot_O00767 [extracellular] + pmet_HMR_2294 [cytosol] → 2 H2O [cytosol] + NADP+ [cytosol] + oleoyl-CoA [cytosol]. (No1), encoded by SCD.
- H+ + NADPH + O2 + oleoyl-CoA → pmet_HMR_2359 in the cytosol. (arm), encoded by FADS2 or FADS1 or FADS3.
- pmet_HMR_2359 [cytosol] + 0.0073409 prot_O95864 [extracellular] → (6Z,9Z)-octadecadienoyl-CoA [cytosol] + 2 H2O [cytosol] + NADP+ [cytosol]. (No1), encoded by FADS2.
- pmet_HMR_2359 [cytosol] + 0.00079365 prot_O60427 [extracellular] → (6Z,9Z)-octadecadienoyl-CoA [cytosol] + 2 H2O [cytosol] + NADP+ [cytosol]. (No2), encoded by FADS1.
- pmet_HMR_2359 [cytosol] + 0.00079365 prot_Q9Y5Q0 [extracellular] → (6Z,9Z)-octadecadienoyl-CoA [cytosol] + 2 H2O [cytosol] + NADP+ [cytosol]. (No3), encoded by FADS3.
- 0.00079365 prot_Q86SK9 [extracellular] + pmet_HMR_2294 [cytosol] → 2 H2O [cytosol] + NADP+ [cytosol] + oleoyl-CoA [cytosol]. (No2), encoded by SCD5.
- H+ + NADPH + O2 + stearoyl-CoA → pmet_HMR_2295 in the cytosol. (arm), encoded by SCD or SCD5.
- 0.00079365 prot_O00767 [extracellular] + pmet_HMR_2295 [cytosol] → (9E)-octadecenoyl-CoA [cytosol] + 2 H2O [cytosol] + NADP+ [cytosol]. (No1), encoded by SCD.
- 0.00079365 prot_Q86SK9 [extracellular] + pmet_HMR_2295 [cytosol] → (9E)-octadecenoyl-CoA [cytosol] + 2 H2O [cytosol] + NADP+ [cytosol]. (No2), encoded by SCD5.
- H+ + NADPH + O2 + stearoyl-CoA → pmet_HMR_2296 in the cytosol. (arm), encoded by SCD or SCD5.
- 0.00079365 prot_O00767 [extracellular] + pmet_HMR_2296 [cytosol] → (7Z)-octadecenoyl-CoA [cytosol] + 2 H2O [cytosol] + NADP+ [cytosol]. (No1), encoded by SCD.
- 0.00079365 prot_Q86SK9 [extracellular] + pmet_HMR_2296 [cytosol] → (7Z)-octadecenoyl-CoA [cytosol] + 2 H2O [cytosol] + NADP+ [cytosol]. (No2), encoded by SCD5.
- (8Z,11Z)-eicosadienoyl-CoA + H+ + NADPH + O2 → pmet_HMR_2365 in the cytosol. (arm), encoded by FADS2 or FADS1 or FADS3.
- 0.0073409 prot_O95864 [extracellular] + pmet_HMR_2365 [cytosol] → (5Z,8Z,11Z)-eicosatrienoyl-CoA [cytosol] + 2 H2O [cytosol] + NADP+ [cytosol]. (No1), encoded by FADS2.
- 0.00079365 prot_O60427 [extracellular] + pmet_HMR_2365 [cytosol] → (5Z,8Z,11Z)-eicosatrienoyl-CoA [cytosol] + 2 H2O [cytosol] + NADP+ [cytosol]. (No2), encoded by FADS1.
- 0.00079365 prot_Q9Y5Q0 [extracellular] + pmet_HMR_2365 [cytosol] → (5Z,8Z,11Z)-eicosatrienoyl-CoA [cytosol] + 2 H2O [cytosol] + NADP+ [cytosol]. (No3), encoded by FADS3.

Genes: SCD, SCD5, FADS2, FADS1, FADS3

Subsystem: Fatty acid desaturation (even-chain)